Phyllobacterium_sp_MAG_01_testmultiplegenomes (TheMEMOLab/SalmonMicrobialGenomeAtlas_SMGA): Purine metabolism
Organism: an organism or community that the file does not name
60 reactions and 50 genes.
The model file names no subsystems; reactions are grouped by the subsystem or pathway that their identifiers have in BiGG, VMH, KEGG or MetaCyc, so a group may be only a fragment of its pathway.

reaction | equation | compartment | EC | gene rule | PMID
R_rxn00063: ATP diphosphohydrolase diphosphate forming | ATP + H2O => 2 H+ + Diphosphate + AMP | cytosol | 3.6.1.8 | Phyllobacterium_sp._MAG_01__testmultiplegenomes.RAST.CDS.830 | -
R_rxn00065: ATP diphosphate lyase cyclizing 3 5 cyclic AMP forming | ATP => H+ + Diphosphate + CAMP | cytosol | 4.6.1.1 | Phyllobacterium_sp._MAG_01__testmultiplegenomes.RAST.CDS.3606 or Phyllobacterium_sp._MAG_01__testmultiplegenomes.RAST.CDS.1569 or Phyllobacterium_sp._MAG_01__testmultiplegenomes.RAST.CDS.1183 or Phyllobacterium_sp._MAG_01__testmultiplegenomes.RAST.CDS.2727 or Phyllobacterium_sp._MAG_01__testmultiplegenomes.RAST.CDS.3473 or Phyllobacterium_sp._MAG_01__testmultiplegenomes.RAST.CDS.2562 or Phyllobacterium_sp._MAG_01__testmultiplegenomes.RAST.CDS.319 | -
R_rxn00140: adenosine 3 5 phosphate 5 nucleotidohydrolase | H2O + CAMP <=> H+ + AMP | cytosol | 3.1.4.17, 3.1.4.53 | Phyllobacterium_sp._MAG_01__testmultiplegenomes.RAST.CDS.898 or Phyllobacterium_sp._MAG_01__testmultiplegenomes.RAST.CDS.279 | -
R_rxn00097: ATP AMP phosphotransferase | ATP + H+ + AMP <=> 2 ADP | cytosol | 2.7.4.3 | Phyllobacterium_sp._MAG_01__testmultiplegenomes.RAST.CDS.1192 | -
R_rxn00131: AMP phosphoribohydrolase | H2O + AMP <=> Adenine + Alpha-D-Ribose 5-phosphate | cytosol | 3.2.2.4 | Phyllobacterium_sp._MAG_01__testmultiplegenomes.RAST.CDS.3148 | -
R_rxn00926: Adenine aminohydrolase | H2O + H+ + Adenine => Ammonium + Hypoxanthine | cytosol | 3.5.4.2 | Phyllobacterium_sp._MAG_01__testmultiplegenomes.RAST.CDS.3490 | -
R_rxn01297: hypoxanthine NAD plus oxidoreductase | H2O + NAD+ + Hypoxanthine <=> H+ + NADH + Xanthine | cytosol | 1.17.1.4 | Phyllobacterium_sp._MAG_01__testmultiplegenomes.RAST.CDS.460 | -
R_rxn01522: xanthine NAD plus oxidoreductase | H2O + NAD+ + Xanthine => H+ + NADH + Urate | cytosol | 1.1.1.204, 1.17.1.4 | Phyllobacterium_sp._MAG_01__testmultiplegenomes.RAST.CDS.460 | -
R_rxn01544: XMP pyrophosphate phosphoribosyltransferase | 5-Phospho-alpha-D-ribose 1-diphosphate + Xanthine => H+ + Diphosphate + Xanthosine 5'-phosphate | cytosol | 2.4.2.22, 2.4.2.8 | Phyllobacterium_sp._MAG_01__testmultiplegenomes.RAST.CDS.3483 | -
R_rxn00917: Xanthosine 5 phosphate L glutamine amido ligase AMP forming | ATP + H2O + L-Glutamine + Xanthosine 5'-phosphate => 3 H+ + Diphosphate + AMP + L-Glutamate + GMP | cytosol | 6.3.5.2 | Phyllobacterium_sp._MAG_01__testmultiplegenomes.RAST.CDS.2950 or Phyllobacterium_sp._MAG_01__testmultiplegenomes.RAST.CDS.2950 | -
R_rxn00239: ATP GMP phosphotransferase | ATP + H+ + GMP <=> ADP + GDP | cytosol | 2.7.4.8 | Phyllobacterium_sp._MAG_01__testmultiplegenomes.RAST.CDS.652 or Phyllobacterium_sp._MAG_01__testmultiplegenomes.RAST.CDS.177 | -
R_rxn00913: Guanosine 5 monophosphate phosphohydrolase | H2O + GMP => Phosphate + Guanosine | cytosol | 3.1.3.5 | Phyllobacterium_sp._MAG_01__testmultiplegenomes.RAST.CDS.1740 or Phyllobacterium_sp._MAG_01__testmultiplegenomes.RAST.CDS.2619 or (Phyllobacterium_sp._MAG_01__testmultiplegenomes.RAST.CDS.1249 or Phyllobacterium_sp._MAG_01__testmultiplegenomes.RAST.CDS.234) | -
R_rxn01226: Guanosine ribohydrolase | H2O + Guanosine <=> D-Ribose + Guanine | cytosol | 3.2.2.1, 3.2.2.8 | Phyllobacterium_sp._MAG_01__testmultiplegenomes.RAST.CDS.765 or Phyllobacterium_sp._MAG_01__testmultiplegenomes.RAST.CDS.764 | -
R_rxn00915: GMP diphosphate 5 phospho alpha D ribosyltransferase | 5-Phospho-alpha-D-ribose 1-diphosphate + Guanine => H+ + Diphosphate + GMP | cytosol | 2.4.2.22, 2.4.2.7, 2.4.2.8 | Phyllobacterium_sp._MAG_01__testmultiplegenomes.RAST.CDS.3483 | -
R_rxn01225: Guanine aminohydrolase | H2O + H+ + Guanine => Ammonium + Xanthine | cytosol | 3.5.4.3 | Phyllobacterium_sp._MAG_01__testmultiplegenomes.RAST.CDS.3015 | -
R_rxn01545: Xanthosine ribohydrolase | H2O + Xanthosine <=> D-Ribose + Xanthine | cytosol | 3.2.2.1, 3.2.2.8 | Phyllobacterium_sp._MAG_01__testmultiplegenomes.RAST.CDS.765 or Phyllobacterium_sp._MAG_01__testmultiplegenomes.RAST.CDS.764 | -
R_rxn01299: Inosine ribohydrolase | H2O + Inosine <=> D-Ribose + Hypoxanthine | cytosol | 3.2.2.1, 3.2.2.2, 3.2.2.8 | Phyllobacterium_sp._MAG_01__testmultiplegenomes.RAST.CDS.764 or Phyllobacterium_sp._MAG_01__testmultiplegenomes.RAST.CDS.765 | -
R_rxn01961: Xanthosine 5 phosphate phosphohydrolase | H2O + Xanthosine 5'-phosphate => Phosphate + Xanthosine | cytosol | 3.1.3.5 | Phyllobacterium_sp._MAG_01__testmultiplegenomes.RAST.CDS.1740 or Phyllobacterium_sp._MAG_01__testmultiplegenomes.RAST.CDS.2619 or (Phyllobacterium_sp._MAG_01__testmultiplegenomes.RAST.CDS.1249 or Phyllobacterium_sp._MAG_01__testmultiplegenomes.RAST.CDS.234) | -
R_rxn00132: Adenosine 5 monophosphate phosphohydrolase | H2O + AMP => Phosphate + Adenosine | cytosol | 3.1.3.5 | Phyllobacterium_sp._MAG_01__testmultiplegenomes.RAST.CDS.1740 or Phyllobacterium_sp._MAG_01__testmultiplegenomes.RAST.CDS.2619 | -
R_rxn00134: ATP adenosine 5 phosphotransferase | ATP + Adenosine => ADP + H+ + AMP | cytosol | 2.7.1.20, 2.7.1.74 | unknown gene | -
R_rxn00237: ATP GDP phosphotransferase | ATP + GDP <=> ADP + GTP | cytosol | 2.7.4.6 | Phyllobacterium_sp._MAG_01__testmultiplegenomes.RAST.CDS.189 or Phyllobacterium_sp._MAG_01__testmultiplegenomes.RAST.CDS.633 | -
R_rxn00242: guanosine 3 5 bisdiphosphate 3 diphosphohydrolase | H2O + Guanosine 3',5'-bis(diphosphate) => Diphosphate + GDP | cytosol | 3.1.7.2 | Phyllobacterium_sp._MAG_01__testmultiplegenomes.RAST.CDS.3364 | -
R_rxn00301: GTP diphosphohydrolase diphosphate forming | H2O + GTP => 2 H+ + Diphosphate + GMP | cytosol | 3.6.1.19, 3.6.1.8 | Phyllobacterium_sp._MAG_01__testmultiplegenomes.RAST.CDS.830 | -
R_rxn00303: ATP GTP 3 diphosphotransferase | ATP + GTP => 2 H+ + AMP + Guanosine 3'-diphosphate 5'-triphosphate | cytosol | 2.7.6.5 | Phyllobacterium_sp._MAG_01__testmultiplegenomes.RAST.CDS.3364 | -
R_rxn00304: GTP pyruvate 2 O phosphotransferase | Pyruvate + GTP => H+ + Phosphoenolpyruvate + GDP | cytosol | 2.7.1.40 | Phyllobacterium_sp._MAG_01__testmultiplegenomes.RAST.CDS.1833 | -
R_rxn00840: dATP pyruvate 2 O phosphotransferase | Pyruvate + DATP <=> H+ + Phosphoenolpyruvate + DADP | cytosol | 2.7.1.40 | Phyllobacterium_sp._MAG_01__testmultiplegenomes.RAST.CDS.1833 | -
R_rxn00839: ATP dADP phosphotransferase | ATP + DADP <=> ADP + DATP | cytosol | 2.7.4.6 | Phyllobacterium_sp._MAG_01__testmultiplegenomes.RAST.CDS.189 or Phyllobacterium_sp._MAG_01__testmultiplegenomes.RAST.CDS.633 | -
R_rxn01127: ATP dAMP phosphotransferase | ATP + H+ + DAMP <=> ADP + DADP | cytosol | 2.7.4.11, 2.7.4.3 | Phyllobacterium_sp._MAG_01__testmultiplegenomes.RAST.CDS.1192 | -
R_rxn01354: dGTP pyruvate 2 O phosphotransferase | Pyruvate + DGTP <=> H+ + Phosphoenolpyruvate + DGDP | cytosol | 2.7.1.40 | Phyllobacterium_sp._MAG_01__testmultiplegenomes.RAST.CDS.1833 | -
R_rxn01353: ATP dGDP phosphotransferase | ATP + DGDP <=> ADP + DGTP | cytosol | 2.7.4.6 | Phyllobacterium_sp._MAG_01__testmultiplegenomes.RAST.CDS.633 or Phyllobacterium_sp._MAG_01__testmultiplegenomes.RAST.CDS.189 | -
R_rxn01351: 2 Deoxyguanosine 5 triphosphate diphosphohydrolase | H2O + DGTP => 2 H+ + Diphosphate + DGMP | cytosol | 3.6.1.-, 3.6.1.19 | Phyllobacterium_sp._MAG_01__testmultiplegenomes.RAST.CDS.830 | -
R_rxn01445: 2 Deoxyguanosine 5 monophosphate phosphohydrolase | H2O + DGMP => Phosphate + Deoxyguanosine | cytosol | 3.1.3.5 | (Phyllobacterium_sp._MAG_01__testmultiplegenomes.RAST.CDS.234 or Phyllobacterium_sp._MAG_01__testmultiplegenomes.RAST.CDS.1249) or Phyllobacterium_sp._MAG_01__testmultiplegenomes.RAST.CDS.1740 or Phyllobacterium_sp._MAG_01__testmultiplegenomes.RAST.CDS.2619 | -
R_rxn01509: ATP dGMP phosphotransferase | ATP + H+ + DGMP <=> ADP + DGDP | cytosol | 2.7.4.12, 2.7.4.8 | Phyllobacterium_sp._MAG_01__testmultiplegenomes.RAST.CDS.177 or Phyllobacterium_sp._MAG_01__testmultiplegenomes.RAST.CDS.652 | -
R_rxn00307: GTP diphosphate lyase cyclizing 3 5 cyclic GMP forming | GTP => H+ + Diphosphate + 3',5'-Cyclic GMP | cytosol | 4.6.1.1, 4.6.1.2 | Phyllobacterium_sp._MAG_01__testmultiplegenomes.RAST.CDS.2562 or Phyllobacterium_sp._MAG_01__testmultiplegenomes.RAST.CDS.319 | -
R_rxn00379: ATP sulfate adenylyltransferase | ATP + Sulfate <=> Diphosphate + Adenosine 5'-phosphosulfate | cytosol | 2.7.7.4 | (Phyllobacterium_sp._MAG_01__testmultiplegenomes.RAST.CDS.3396 or Phyllobacterium_sp._MAG_01__testmultiplegenomes.RAST.CDS.2303 or Phyllobacterium_sp._MAG_01__testmultiplegenomes.RAST.CDS.521) or (Phyllobacterium_sp._MAG_01__testmultiplegenomes.RAST.CDS.3395 or Phyllobacterium_sp._MAG_01__testmultiplegenomes.RAST.CDS.522) | -
R_rxn00361: ATP adenylylsulfate 3 phosphotransferase | ATP + Adenosine 5'-phosphosulfate => ADP + H+ + 3'-Phosphoadenylyl sulfate | cytosol | 2.7.1.25 | Phyllobacterium_sp._MAG_01__testmultiplegenomes.RAST.CDS.3395 or Phyllobacterium_sp._MAG_01__testmultiplegenomes.RAST.CDS.522 | -
R_rxn00515: ATP IDP phosphotransferase | ATP + IDP <=> ADP + ITP | cytosol | 2.7.4.6 | Phyllobacterium_sp._MAG_01__testmultiplegenomes.RAST.CDS.633 or Phyllobacterium_sp._MAG_01__testmultiplegenomes.RAST.CDS.189 | -
R_rxn00514: Inosine 5 triphosphate pyrophosphohydrolase | H2O + ITP => 2 H+ + Diphosphate + IMP | cytosol | 3.6.1.-, 3.6.1.19, 3.6.1.8 | Phyllobacterium_sp._MAG_01__testmultiplegenomes.RAST.CDS.1997 | -
R_rxn00831: Inosine 5 monophosphate phosphohydrolase | H2O + IMP => Phosphate + Inosine | cytosol | 3.1.3.5, 3.1.3.99 | Phyllobacterium_sp._MAG_01__testmultiplegenomes.RAST.CDS.1740 or Phyllobacterium_sp._MAG_01__testmultiplegenomes.RAST.CDS.2619 or (Phyllobacterium_sp._MAG_01__testmultiplegenomes.RAST.CDS.234 or Phyllobacterium_sp._MAG_01__testmultiplegenomes.RAST.CDS.1249) | -
R_rxn00800: N6 1 2 dicarboxyethylAMP AMP lyase fumarate forming | N6-(1,2-Dicarboxyethyl)-AMP <=> AMP + Fumarate | cytosol | 4.3.2.2 | Phyllobacterium_sp._MAG_01__testmultiplegenomes.RAST.CDS.1132 or Phyllobacterium_sp._MAG_01__testmultiplegenomes.RAST.CDS.1132 | -
R_rxn03136: 1 5 Phosphoribosyl 5 amino 4 N succinocarboxamide imidazole AMP lyase | (S)-2-[5-Amino-1-(5-phospho-D-ribosyl)imidazole-4-carboxamido]succinate <=> H+ + Fumarate + 5-Amino-1-(5-Phospho-D-ribosyl)imidazole-4-carboxamide | cytosol | 4.3.2.2 | Phyllobacterium_sp._MAG_01__testmultiplegenomes.RAST.CDS.1132 | -
R_rxn01507: 2 Deoxyadenosine 5 monophosphate phosphohydrolase | H2O + DAMP => Phosphate + Deoxyadenosine | cytosol | 3.1.3.5 | Phyllobacterium_sp._MAG_01__testmultiplegenomes.RAST.CDS.2619 or Phyllobacterium_sp._MAG_01__testmultiplegenomes.RAST.CDS.1740 or (Phyllobacterium_sp._MAG_01__testmultiplegenomes.RAST.CDS.234 or Phyllobacterium_sp._MAG_01__testmultiplegenomes.RAST.CDS.1249) | -
R_rxn01962: XTP pyrophosphohydrolase | H2O + XTP => 2 H+ + Diphosphate + Xanthosine 5'-phosphate | cytosol | 3.6.1.-, 3.6.1.19, 3.6.1.66 | Phyllobacterium_sp._MAG_01__testmultiplegenomes.RAST.CDS.1997 | -
R_rxn02517: ATP dIDP phosphotransferase | ATP + DIDP; 2'-deoxyinosine-5'-diphosphate(3-) <=> ADP + DITP(4-) | cytosol | 2.7.4.6 | Phyllobacterium_sp._MAG_01__testmultiplegenomes.RAST.CDS.633 or Phyllobacterium_sp._MAG_01__testmultiplegenomes.RAST.CDS.189 | -
R_rxn02518: 2 Deoxyinosine 5 triphosphate pyrophosphohydrolase | H2O + DITP(4-) => 2 H+ + Diphosphate + DIMP C10H12N4O7P | cytosol | 3.6.1.-, 3.6.1.19 | Phyllobacterium_sp._MAG_01__testmultiplegenomes.RAST.CDS.1997 | -
R_rxn02521: 2 3 Cyclic AMP 3 nucleotidohydrolase | H2O + 2',3'-Cyclic AMP => H+ + 3 AMP | cytosol | 3.1.4.16 | Phyllobacterium_sp._MAG_01__testmultiplegenomes.RAST.CDS.3510 | -
R_rxn02895: 5 Phospho D ribosylamine glycine ligase ADP forming | ATP + Glycine + 5-Phospho-beta-D-ribosylamine => ADP + Phosphate + H+ + N1-(5-Phospho-D-ribosyl)glycinamide | cytosol | 6.3.4.13 | Phyllobacterium_sp._MAG_01__testmultiplegenomes.RAST.CDS.1807 | -
R_rxn03004: 10 Formyltetrahydrofolate 5 phosphoribosylglycinamide formyltransferase | 10-Formyltetrahydrofolate + N1-(5-Phospho-D-ribosyl)glycinamide <=> H+ + 5,6,7,8-Tetrahydrofolate + N2-Formyl-N1-(5-phospho-D-ribosyl)glycinamide | cytosol | 2.1.2.2 | Phyllobacterium_sp._MAG_01__testmultiplegenomes.RAST.CDS.1854 | -
R_rxn03084: 5 Phosphoribosylformylglycinamide L glutamine amido ligase ADP forming | ATP + H2O + L-Glutamine + N2-Formyl-N1-(5-phospho-D-ribosyl)glycinamide => ADP + Phosphate + H+ + L-Glutamate + 2-(Formamido)-N1-(5-phospho-D-ribosyl)acetamidine | cytosol | 6.3.5.3 | Phyllobacterium_sp._MAG_01__testmultiplegenomes.RAST.CDS.1598 and Phyllobacterium_sp._MAG_01__testmultiplegenomes.RAST.CDS.1597 | -
R_rxn02937: 2 Formamido N1 5 phosphoribosylacetamidine cyclo ligase ADP forming | ATP + 2-(Formamido)-N1-(5-phospho-D-ribosyl)acetamidine => ADP + Phosphate + H+ + 5-amino-1-(5-phospho-D-ribosyl)imidazole | cytosol | 6.3.3.1 | Phyllobacterium_sp._MAG_01__testmultiplegenomes.RAST.CDS.1855 | -
R_rxn05114: 5 amino 1 5 phospho D ribosylimidazole carbon dioxide ligase ADP forming | ATP + Bicarbonate + 5-amino-1-(5-phospho-D-ribosyl)imidazole => ADP + Phosphate + H+ + 5-phosphoribosyl-5-carboxyaminoimidazole | cytosol | 6.3.4.18 | Phyllobacterium_sp._MAG_01__testmultiplegenomes.RAST.CDS.31 | -
R_rxn05115: 5 carboxyamino 1 5 phospho D ribosylimidazole carboxymutase | 5-phosphoribosyl-5-carboxyaminoimidazole <=> 5-amino-1-(5-phospho-D-ribosyl)imidazole-4-carboxylate | cytosol | 5.4.99.18 | Phyllobacterium_sp._MAG_01__testmultiplegenomes.RAST.CDS.32 | -
R_rxn03147: 1 5 Phosphoribosyl 5 amino 4 carboxyimidazole L aspartate ligase ADP forming | ATP + L-Aspartate + 5-amino-1-(5-phospho-D-ribosyl)imidazole-4-carboxylate => ADP + Phosphate + H+ + (S)-2-[5-Amino-1-(5-phospho-D-ribosyl)imidazole-4-carboxamido]succinate | cytosol | 6.3.2.6 | Phyllobacterium_sp._MAG_01__testmultiplegenomes.RAST.CDS.1599 | -
R_rxn03483: 2 3 Cyclic GMP 3 nucleotidohydrolase | H2O + 2',3'-Cyclic GMP => H+ + Guanosine 3 phosphate | cytosol | 3.1.4.16 | Phyllobacterium_sp._MAG_01__testmultiplegenomes.RAST.CDS.3510 | -
R_rxn04453: 5 hydroxyisourate amidohydrolase | H2O + 5-Hydroxyisourate => H+ + 5hxudidzcba | cytosol | 3.5.2.17 | Phyllobacterium_sp._MAG_01__testmultiplegenomes.RAST.CDS.502 | -
R_rxn04457: R06605 | 5hxudidzcba => CO2 + alltn_R | cytosol | - | unknown gene | -
R_rxn24134: RXN 6201x | H+ + 5hxudidzcba => CO2 + (S)-(+)-allantoin | cytosol | 4.1.1.97 | Phyllobacterium_sp._MAG_01__testmultiplegenomes.RAST.CDS.501 | -
R_rxn15334: S plus Allantoin amidohydrolase | H2O + (S)-(+)-allantoin => H+ + Allantoate | cytosol | 3.5.2.5 | Phyllobacterium_sp._MAG_01__testmultiplegenomes.RAST.CDS.300 | -
R_rxn05231: 2 Deoxyadenosine 5 diphosphate oxidized thioredoxin 2 oxidoreductase | ADP + Reduced thioredoxin => H2O + DADP + Oxidized thioredoxin | cytosol | 1.17.4.1 | Phyllobacterium_sp._MAG_01__testmultiplegenomes.RAST.CDS.924 or Phyllobacterium_sp._MAG_01__testmultiplegenomes.RAST.CDS.923 | -
R_rxn05233: 2 Deoxyguanosine 5 diphosphate oxidized thioredoxin 2 oxidoreductase | GDP + Reduced thioredoxin => H2O + DGDP + Oxidized thioredoxin | cytosol | 1.17.4.1 | Phyllobacterium_sp._MAG_01__testmultiplegenomes.RAST.CDS.924 or Phyllobacterium_sp._MAG_01__testmultiplegenomes.RAST.CDS.923 | -

Genes: Phyllobacterium_sp._MAG_01__testmultiplegenomes.RAST.CDS.830, Phyllobacterium_sp._MAG_01__testmultiplegenomes.RAST.CDS.3606, Phyllobacterium_sp._MAG_01__testmultiplegenomes.RAST.CDS.1569, Phyllobacterium_sp._MAG_01__testmultiplegenomes.RAST.CDS.1183, Phyllobacterium_sp._MAG_01__testmultiplegenomes.RAST.CDS.2727, Phyllobacterium_sp._MAG_01__testmultiplegenomes.RAST.CDS.3473, Phyllobacterium_sp._MAG_01__testmultiplegenomes.RAST.CDS.2562, Phyllobacterium_sp._MAG_01__testmultiplegenomes.RAST.CDS.319, Phyllobacterium_sp._MAG_01__testmultiplegenomes.RAST.CDS.1192, Phyllobacterium_sp._MAG_01__testmultiplegenomes.RAST.CDS.3148, Phyllobacterium_sp._MAG_01__testmultiplegenomes.RAST.CDS.1740, Phyllobacterium_sp._MAG_01__testmultiplegenomes.RAST.CDS.2619, Phyllobacterium_sp._MAG_01__testmultiplegenomes.RAST.CDS.898, Phyllobacterium_sp._MAG_01__testmultiplegenomes.RAST.CDS.279, Phyllobacterium_sp._MAG_01__testmultiplegenomes.RAST.CDS.189, Phyllobacterium_sp._MAG_01__testmultiplegenomes.RAST.CDS.633, Phyllobacterium_sp._MAG_01__testmultiplegenomes.RAST.CDS.652, Phyllobacterium_sp._MAG_01__testmultiplegenomes.RAST.CDS.177, Phyllobacterium_sp._MAG_01__testmultiplegenomes.RAST.CDS.3364, Phyllobacterium_sp._MAG_01__testmultiplegenomes.RAST.CDS.1833, Phyllobacterium_sp._MAG_01__testmultiplegenomes.RAST.CDS.3395, Phyllobacterium_sp._MAG_01__testmultiplegenomes.RAST.CDS.522, Phyllobacterium_sp._MAG_01__testmultiplegenomes.RAST.CDS.3396, Phyllobacterium_sp._MAG_01__testmultiplegenomes.RAST.CDS.2303, Phyllobacterium_sp._MAG_01__testmultiplegenomes.RAST.CDS.521, Phyllobacterium_sp._MAG_01__testmultiplegenomes.RAST.CDS.1997, Phyllobacterium_sp._MAG_01__testmultiplegenomes.RAST.CDS.1132, Phyllobacterium_sp._MAG_01__testmultiplegenomes.RAST.CDS.234, Phyllobacterium_sp._MAG_01__testmultiplegenomes.RAST.CDS.1249, Phyllobacterium_sp._MAG_01__testmultiplegenomes.RAST.CDS.3483, Phyllobacterium_sp._MAG_01__testmultiplegenomes.RAST.CDS.2950, Phyllobacterium_sp._MAG_01__testmultiplegenomes.RAST.CDS.3490, Phyllobacterium_sp._MAG_01__testmultiplegenomes.RAST.CDS.3015, Phyllobacterium_sp._MAG_01__testmultiplegenomes.RAST.CDS.765, Phyllobacterium_sp._MAG_01__testmultiplegenomes.RAST.CDS.764, Phyllobacterium_sp._MAG_01__testmultiplegenomes.RAST.CDS.460, Phyllobacterium_sp._MAG_01__testmultiplegenomes.RAST.CDS.3510, Phyllobacterium_sp._MAG_01__testmultiplegenomes.RAST.CDS.1807, Phyllobacterium_sp._MAG_01__testmultiplegenomes.RAST.CDS.1855, Phyllobacterium_sp._MAG_01__testmultiplegenomes.RAST.CDS.1854, Phyllobacterium_sp._MAG_01__testmultiplegenomes.RAST.CDS.1598, Phyllobacterium_sp._MAG_01__testmultiplegenomes.RAST.CDS.1597, Phyllobacterium_sp._MAG_01__testmultiplegenomes.RAST.CDS.1599, Phyllobacterium_sp._MAG_01__testmultiplegenomes.RAST.CDS.502, Phyllobacterium_sp._MAG_01__testmultiplegenomes.RAST.CDS.31, Phyllobacterium_sp._MAG_01__testmultiplegenomes.RAST.CDS.32, Phyllobacterium_sp._MAG_01__testmultiplegenomes.RAST.CDS.924, Phyllobacterium_sp._MAG_01__testmultiplegenomes.RAST.CDS.923, Phyllobacterium_sp._MAG_01__testmultiplegenomes.RAST.CDS.300, Phyllobacterium_sp._MAG_01__testmultiplegenomes.RAST.CDS.501